One subsystem of Aphanizomenon_flos-aquae_NIES-81_net_KBase_model (jackmeersman/ComputationalBiologyResearch), a genome-scale metabolic model of an organism or community that the file does not name: 6 reactions and 12 genes.
The model file names no subsystems; reactions are grouped by the subsystem or pathway that their identifiers have in BiGG, VMH, KEGG or MetaCyc, so a group may be only a fragment of its pathway.

1. dTTP:alpha-D-glucose-1-phosphate thymidylyltransferase, EC 2.7.7.24
   Glucose-1-phosphate + TTP <=> PPi + dTDPglucose  (cytosol_0)
   Genes: kb|g.215706.CDS.4801

2. dTDPglucose 4,6-hydro-lyase, EC 4.2.1.46
   dTDPglucose => H2O + dTDP-4-oxo-6-deoxy-D-glucose  (cytosol_0)
   Genes: kb|g.215706.CDS.3993 or kb|g.215706.CDS.3148 or kb|g.215706.CDS.3910 or kb|g.215706.CDS.90

3. dTDP-4-dehydro-6-deoxy-D-glucose 3,5-epimerase, EC 5.1.3.13
   dTDP-4-oxo-6-deoxy-D-glucose <=> dTDP-4-oxo-L-rhamnose  (cytosol_0)
   Genes: kb|g.215706.CDS.2959 or kb|g.215706.CDS.4923

4. dTDP-6-deoxy-L-mannose:NADP+ 4-oxidoreductase, EC 1.1.1.133
   NADP + dTDP-rhamnose <=> NADPH + H+ + dTDP-4-oxo-L-rhamnose  (cytosol_0)
   Genes: ((kb|g.215706.CDS.4677 or kb|g.215706.CDS.2141)) or ((kb|g.215706.CDS.4677 or kb|g.215706.CDS.2141))

5. 1D myo Inositol 3 phosphate phosphohydrolase, EC 3.1.3.25
   H2O + Inositol 3-phosphate => Phosphate + L-Inositol  (cytosol_0)
   Genes: kb|g.215706.CDS.4146

6. ATP:D-glucose 6-phosphotransferase, EC 2.7.1.1, 2.7.1.2
   ATP + D-Glucose <=> ADP + H+ + D-glucose-6-phosphate  (cytosol_0)
   Genes: kb|g.215706.CDS.837 or kb|g.215706.CDS.1122

Subsystem: Streptomycin biosynthesis